Terpenoid backbone biosynthesis - Flavobacterium sp. SLB02
KEGG pathway flz00900
Organism: Flavobacterium sp. SLB02 (Prokaryotes > Bacteria > Bacteroidota > Flavobacterium)
The steps and any description are KEGG's general ones. This genome's genes are matched to them by orthology.
Only part of this genome's gene assignments is listed here.
Class: Metabolism > Metabolism of terpenoids and polyketides

Terpenoids, also known as isoprenoids, are a large class of natural products consisting of isoprene (C5) units. There are two biosynthetic pathways, the mevalonate pathway and the non-mevalonate pathway or the MEP/DOXP pathway, for the terpenoid building blocks: isopentenyl diphosphate (IPP) and dimethylallyl diphosphate (DMAPP). The action of prenyltransferases then generates higher-order building blocks: geranyl diphosphate (GPP), farsenyl diphosphate (FPP), and geranylgeranyl diphosphate (GGPP), which are the precursors of monoterpenoids (C10), sesquiterpenoids (C15), and diterpenoids (C20), respectively. Condensation of these building blocks gives rise to the precursors of sterols (C30) and carotenoids (C40). The MEP/DOXP pathway is absent in higher animals and fungi, but in green plants the MEP/DOXP and mevalonate pathways co-exist in separate cellular compartments. The MEP/DOXP pathway, operating in the plastids, is responsible for the formation of essential oil monoterpenes and linalyl acetate, some sesquiterpenes, diterpenes, and carotenoids and phytol. The mevalonate pathway, operating in the cytosol, gives rise to triterpenes, sterols, and most sesquiterpenes.

Reactions
- Acetyl-CoA <=> Acetoacetyl-CoA. 2 Acetyl-CoA <=> CoA + Acetoacetyl-CoA (R00238, EC 2.3.1.9). Catalysed by acetyl-CoA C-acetyltransferase: GIY83_02770.
